Brucella melitensis 16M (ModelSEED/ProjectNotebooks): Nicotinate and nicotinamide metabolism
Organism: Brucella melitensis
8 reactions and 8 genes.
The model file names no subsystems; reactions are grouped by the subsystem or pathway that their identifiers have in BiGG, VMH, KEGG or MetaCyc, so a group may be only a fragment of its pathway.

1. Nicotinamide amidohydrolase, EC 3.5.1.19, 3.5.1.4
   Nicotinamide + H2O → NH3 + Niacin  (cytosol)
   Genes: peg_545

2. Nicotinate D-ribonucleotide:pyrophosphate phosphoribosyltransferase, EC 2.4.2.11
   Nicotinate ribonucleotide + PPi ⇌ Niacin + PRPP + H+  (cytosol)
   Genes: peg_1835

3. ATP:nicotinamide-nucleotide adenylyltransferase, EC 2.7.7.1, 2.7.7.18
   ATP + Nicotinamide ribonucleotide ⇌ NAD + PPi  (cytosol)
   Genes: peg_209

4. ATP:nicotinamide-nucleotide adenylyltransferase, EC 2.7.7.1, 2.7.7.18
   Nicotinate ribonucleotide + ATP ⇌ PPi + Deamido-NAD  (cytosol)
   Genes: peg_209

5. Deamino-NAD+:ammonia ligase (AMP-forming), EC 6.3.1.5, 6.3.5.1
   ATP + NH3 + Deamido-NAD → NAD + AMP + PPi  (cytosol)
   Genes: peg_968

6. Deamido-NAD+:L-glutamine amido-ligase (AMP-forming), EC 6.3.5.1
   L-Glutamine + ATP + Deamido-NAD + H2O → NAD + L-Glutamate + AMP + PPi  (cytosol)
   Genes: peg_968

7. ATP:NAD+ 2'-phosphotransferase, EC 2.7.1.23
   NAD + ATP ⇌ ADP + NADP  (cytosol)
   Genes: peg_1035

8. NADPH:NAD+ oxidoreductase (B-specific), EC 1.6.1.1, 1.6.1.2, 1.6.1.3
   NADPH + NAD ⇌ NADH + NADP  (cytosol)
   Genes: peg_2385 and peg_2384 and peg_2383

Genes: peg_545, peg_1835, peg_209, peg_968, peg_1035, peg_2385, peg_2384, peg_2383